AGORA2 Acinetobacter sp WC 323: Alanine and aspartate metabolism
Organism: Acinetobacter sp WC 323
10 reactions and 16 genes.

1. Alanine Racemase (ALAR), EC 5.1.1.1
   L-alanine <-> D-alanine  (cytosol)
   Genes: 903918.3.1145.peg or 903918.3.2885.peg

2. D-alanine--D-alanine ligase (EC 6.3.2.4) (ALAALA)
   2 D-alanine + ATP -> ADP + D-Alanyl-D-alanine + H+ + phosphate  (cytosol)

3. D-Amino acid dehydrogenase (DAAD), EC 1.4.99.1
   D-alanine + FAD + H2O -> FADH2 + Ammonium + Pyruvate  (cytosol)
   Genes: ACINWC323_RS12960 or ACINWC323_RS01810

4. ala-L[c]:3-oxopropanoate aminotransferase (L_ALAOPAT), EC 2.6.1.18
   2-methyl-3-oxopropanoate + L-alanine <-> (S)-3-aminoisobutyric acid + Pyruvate  (cytosol)
   Genes: ACINWC323_RS11690 or ACINWC323_RS00900

5. Argininosuccinate Lyase (ARGSL), EC 4.3.2.1
   N(omega)-(L-Arginino)succinate <-> L-arginine + Fumarate  (cytosol)
   Genes: 903918.3.1814_25.peg or 903918.3.441_26.peg

6. Argininosuccinate Synthase (ARGSS), EC 6.3.4.5
   L-aspartate + ATP + L-citrulline -> AMP + N(omega)-(L-Arginino)succinate + H+ + Diphosphate  (cytosol)
   Genes: 903918.3.2428_23.peg

7. Asparagine Synthase (Glutamine-Hydrolysing) (ASNS1), EC 6.3.5.4
   L-aspartate + ATP + L-glutamine + H2O -> AMP + L-asparagine + L-glutamate + H+ + Diphosphate  (cytosol)

8. L-Asparagine Amidohydrolase / Cyanoamino Acid Metabolism / Nitrogen Metabolism Ec:3.5.1.1 Ec:3.5.1.38 (r0127)
   L-asparagine + H2O -> L-aspartate + Ammonium  (cytosol)
   Genes: 903918.3.2693_15.peg

9. L-aspartase (ASPT), EC 4.3.1.1
   L-aspartate -> Fumarate + Ammonium  (cytosol)

10. Aspartate Transaminase (ASPTA), EC 2.6.1.1
   2-Oxoglutarate + L-aspartate <-> L-glutamate + Oxaloacetate  (cytosol)
   Genes: 903918.3.1606.peg or 903918.3.3312.peg or 903918.3.3434.peg or 903918.3.626.peg or 903918.3.796.peg or 903918.3.949.peg

Genes: 903918.3.1145.peg, 903918.3.2885.peg, 903918.3.1814_25.peg, 903918.3.441_26.peg, 903918.3.2428_23.peg, 903918.3.1606.peg, 903918.3.3312.peg, 903918.3.3434.peg, 903918.3.626.peg, 903918.3.796.peg, 903918.3.949.peg, ACINWC323_RS12960, ACINWC323_RS01810, ACINWC323_RS11690, ACINWC323_RS00900, 903918.3.2693_15.peg